One subsystem of AGORA2 Escherichia coli MS 145 7, a genome-scale metabolic model of Escherichia coli MS 145 7, version 2.01: 17 reactions and 23 genes.

1. 5aizc decarboxylase, EC 4.1.1.21
   5-amino-1-(5-phospho-D-ribosyl)imidazole-4-carboxylate + H+ → 5-amino-1-(5-phospho-D-ribosyl)imidazole + CO2  (cytosol)
   Genes: (HMPREF9348_RS04995 and HMPREF9348_RS05000) or HMPREF9348_RS04995 or HMPREF9348_RS05000

2. 5-Hydroxyisourate amidohydrolase
   5-Hydroxyisourate + H2O ⇌ 5-Hydroxy-2-oxo-4-ureido-2,5-dihydro-1H-imidazole-5-carboxylate + H+  (cytosol)
   Genes: WP_000126556.1 or HMPREF9348_RS01345

3. Adenosine Deaminase, EC 3.5.4.4
   Adenosine + H2O + H+ → Inosine + Ammonium  (cytosol)
   Genes: WP_000567490.1 or HMPREF9348_RS0124585

4. Purine-Nucleoside Phosphorylase (Inosine), EC 2.4.2.1, 2.4.2.15
   Inosine + phosphate ⇌ Hypoxanthine + alpha-D-Ribose 1-phosphate  (cytosol)
   Genes: HMPREF9348_RS11840 or WP_000224877.1

5. Purine-Nucleoside Phosphorylase (Deoxyinosine), EC 2.4.2.1, 2.4.2.4
   Deoxyinosine + phosphate ⇌ 2-Deoxy-D-ribose 1-phosphate + Hypoxanthine  (cytosol)
   Genes: HMPREF9348_RS11840 or WP_000224877.1

6. Purine-Nucleoside Phosphorylase (Deoxyadenosine), EC 2.4.2.1
   2-deoxyadenosine + phosphate ⇌ 2-Deoxy-D-ribose 1-phosphate + Adenine  (cytosol)
   Genes: HMPREF9348_RS11840 or WP_000224877.1

7. Purine-Nucleoside Phosphorylase (Deoxyguanosine), EC 2.4.2.1, 2.4.2.4
   Deoxyguanosine + phosphate ⇌ 2-Deoxy-D-ribose 1-phosphate + Guanine  (cytosol)
   Genes: HMPREF9348_RS11840 or WP_000224877.1

8. Guanine Deaminase, EC 3.5.4.3
   Guanine + H2O + H+ → Ammonium + Xanthine  (cytosol)
   Genes: (HMPREF9348_RS19420 or WP_001295158.1) or (HMPREF9348_RS0124585 or WP_000567490.1)

9. Xanthine phosphoribosyltransferase, reversible, EC 2.4.2.22, 2.4.2.8
   Diphosphate + Xanthosine 5-phosphate ⇌ 5-Phospho-alpha-D-ribose 1-diphosphate + Xanthine  (cytosol)
   Genes: HMPREF9348_RS08985 or HMPREF9348_RS02255 or WP_001291990.1

10. Xanthine:NAD+ Oxidoreductase, EC 1.17.1.4
   H2O + NAD+ + Xanthine → H+ + NADH + Urate  (cytosol)
   Genes: HMPREF9348_RS07195 or (HMPREF9348_RS19490 and HMPREF9348_RS19495 and HMPREF9348_RS19500)

11. Purine-Nucleoside Phosphorylase (Guanosine), EC 2.4.2.1, 2.4.2.15
   Guanosine + phosphate ⇌ Guanine + alpha-D-Ribose 1-phosphate  (cytosol)
   Genes: HMPREF9348_RS11840 or WP_000224877.1

12. Purine nucleoside:orthophosphate ribosyltransferase
   Nebularine + phosphate ⇌ Purine + alpha-D-Ribose 1-phosphate  (cytosol)
   Genes: WP_000224877.1

13. adenosine hydrolase, EC 3.2.2.8
   Adenosine + H2O → Adenine + D-ribose  (cytosol)
   Genes: HMPREF9348_RS23505 or HMPREF9348_RS02490

14. allantoinase, EC 3.5.2.5
   Allantoin + H2O → allantoate + H+  (cytosol)
   Genes: HMPREF9348_RS04945

15. 5-Nucleotidase (IMP), EC 3.1.3.5, 3.1.3.99
   H2O + IMP → Inosine + phosphate  (cytosol)
   Genes: HMPREF9348_RS15680

16. ureidoglycolate dehydrogenase, EC 1.1.1.154
   NAD+ + (-)-Ureidoglycolate → H+ + NADH + Oxalureate  (cytosol)
   Genes: (HMPREF9348_RS04970 or WP_000703894.1) or (WP_000703894.1 or HMPREF9348_RS04970)

17. (S)-urdglyc[c]:nad[c]P+ oxidoreductase, EC 1.1.1.154
   NADP+ + (-)-Ureidoglycolate ⇌ H+ + NADPH + Oxalureate  (cytosol)
   Genes: (WP_000703894.1 or HMPREF9348_RS04970) or (WP_000703894.1 or HMPREF9348_RS04970)

Genes: HMPREF9348_RS04995, HMPREF9348_RS05000, WP_000126556.1, HMPREF9348_RS01345, WP_000567490.1, HMPREF9348_RS0124585, HMPREF9348_RS23505, HMPREF9348_RS02490, HMPREF9348_RS04945, HMPREF9348_RS19420, WP_001295158.1, HMPREF9348_RS15680, WP_000224877.1, HMPREF9348_RS11840, HMPREF9348_RS04970, WP_000703894.1, HMPREF9348_RS08985, HMPREF9348_RS02255, WP_001291990.1, HMPREF9348_RS07195, HMPREF9348_RS19490, HMPREF9348_RS19495, HMPREF9348_RS19500

Subsystem: Purine catabolism